Biosynthesis of amino acids - Corynebacterium sp. 22KM0430
KEGG pathway cork01230
Organism: Corynebacterium sp. 22KM0430
The steps and any description are KEGG's general ones. This genome's genes are matched to them by orthology.
Only part of this genome's gene assignments is listed here.
Class: Pathway map

Reactions
(2S,4S)-4-Hydroxy-2,3,4,5-tetrahydrodipicolinate => 2,3,4,5-Tetrahydrodipicolinate. 2,3,4,5-Tetrahydrodipicolinate + NAD+ + H2O <=> (2S,4S)-4-Hydroxy-2,3,4,5-tetrahydrodipicolinate + NADH + H+ (R04198, EC 1.17.1.8). Catalysed by 4-hydroxy-tetrahydrodipicolinate reductase: dapB (OLX12_06740).
(2S,4S)-4-Hydroxy-2,3,4,5-tetrahydrodipicolinate => 2,3,4,5-Tetrahydrodipicolinate. 2,3,4,5-Tetrahydrodipicolinate + NADP+ + H2O <=> (2S,4S)-4-Hydroxy-2,3,4,5-tetrahydrodipicolinate + NADPH + H+ (R04199, EC 1.17.1.8). Catalysed by 4-hydroxy-tetrahydrodipicolinate reductase: dapB.
2,3,4,5-Tetrahydrodipicolinate => N-Succinyl-2-L-amino-6-oxoheptanedioate. Succinyl-CoA + 2,3,4,5-Tetrahydrodipicolinate + H2O <=> CoA + N-Succinyl-2-L-amino-6-oxoheptanedioate (R04365, EC 2.3.1.117). Catalysed by 2,3,4,5-tetrahydropyridine-2,6-dicarboxylate N-succinyltransferase: dapD (OLX12_04335).
N-Acetyl-L-glutamate => N-Acetyl-L-glutamate 5-phosphate. ATP + N-Acetyl-L-glutamate <=> ADP + N-Acetyl-L-glutamate 5-phosphate (R02649, EC 2.7.2.8). Catalysed by acetylglutamate kinase: argB (OLX12_05190).
2-Dehydro-3-deoxy-D-arabino-heptonate 7-phosphate => 3-Dehydroquinate. 2-Dehydro-3-deoxy-D-arabino-heptonate 7-phosphate <=> 3-Dehydroquinate + Orthophosphate (R03083, EC 4.2.3.4). Catalysed by 3-dehydroquinate synthase: aroB (OLX12_06105).
Glycerone phosphate <=> D-Glyceraldehyde 3-phosphate. D-Glyceraldehyde 3-phosphate <=> Glycerone phosphate (R01015, EC 5.3.1.1). Catalysed by triosephosphate isomerase (TIM): tpiA (OLX12_05950).
Phosphoenolpyruvate => Pyruvate. ATP + Pyruvate <=> ADP + Phosphoenolpyruvate (R00200, EC 2.7.1.40). Catalysed by pyruvate kinase: pyk (OLX12_07290).
L-Threonine => 2-Oxobutanoate. L-Threonine <=> 2-Oxobutanoate + Ammonia (R00996, EC 4.3.1.19). Catalysed by threonine dehydratase: ilvA (OLX12_07410).
L-Methionine => S-Adenosyl-L-methionine. Orthophosphate + Diphosphate + S-Adenosyl-L-methionine <=> ATP + L-Methionine + H2O (R00177, EC 2.5.1.6). Catalysed by S-adenosylmethionine synthetase: metK (OLX12_06035).
L-Serine => Pyruvate. L-Serine <=> Pyruvate + Ammonia (R00220, EC 4.3.1.19). Catalysed by threonine dehydratase: ilvA.

Modules complete in this genome
Isoleucine biosynthesis, threonine => 2-oxobutanoate => isoleucine (M00570)
